Organism: Bos taurus
Category: Metabolite Pathway / Metabolic
Propagated by homology from SMP0018201

Description:
A triglyceride (TG, triacylglycerol, TAG, or triacylglyceride) is an ester derived from glycerol and three fatty acids. Triglycerides are the main constituents of body fat in humans and other animals, as well as vegetable fat. They are also present in the blood to enable the bidirectional transference of adipose fat and blood glucose from the liver, and are a major component of human skin oils. (Wikipedia) De novo biosynthesis of triglycerides is also known as the phosphatidic acid pathway, and it is mainly associated with the liver and adipose tissue. All membrane-localized enzymes are coloured dark green in the image. First, dihydroxyacetone phosphate (or glycerone phosphate) from glycolysis is used by the cytosolic enzyme glycerol-3-phosphate dehydrogenase [NAD(+)] to synthesize sn-glycerol 3-phosphate. Second, the mitochondrial outer membrane enzyme glycerol-3-phosphate acyltransferase esterifies an acyl-group to the sn-1 position of sn-glycerol 3-phosphate to form 1-acyl-sn-glycerol 3-phosphate (lysophosphatidic acid or LPA). The next three steps are localized to the endoplasmic reticulum membrane. The enzyme 1-acyl-sn-glycerol-3-phosphate acyltransferase converts LPA into phosphatidic acid (1,2-diacyl-sn-glycerol 3-phosphate) by esterifying an acyl-group to the sn-2 position of the glycerol backbone. Next, magnesium-dependent phosphatidate phosphatase catalyzes the conversion of phosphatidic acid into diacylglycerol. Last, the enzyme diacylglycerol O-acyltransferase synthesizes triacylglycerol from diacylglycerol and a fatty acyl-CoA.

Reactions among these elements:
1. Dihydroxyacetone phosphate + NADH => Glycerol 3-phosphate + NAD; catalyst: Glycerol-3-phosphate dehydrogenase [NAD(+)], cytoplasmic (GPD1)
2. LysoPA(16:0/0:0) + Clupanodonoyl-CoA => Coenzyme A + PA(16:0/22:5(7Z,10Z,13Z,16Z,19Z)); catalyst: 1-Acyl-sn-glycerol-3-phosphate acyltransferase (AGPAT1)
3. PA(16:0/22:5(7Z,10Z,13Z,16Z,19Z)) + Water => DG(16:0/22:5(7Z,10Z,13Z,16Z,19Z)/0:0) + Phosphate; catalyst: Phosphatidate phosphatase
4. DG(16:0/22:5(7Z,10Z,13Z,16Z,19Z)/0:0) + cis-Vaccenoyl-CoA => TG(16:0/22:5(7Z,10Z,13Z,16Z,19Z)/18:1(11Z)) + Coenzyme A; catalyst: Diacylglycerol O-acyltransferase

Proteins:
Glycerol-3-phosphate dehydrogenase [NAD(+)], cytoplasmic (GPD1, Q5EA88)

Metabolites:
cis-Vaccenoyl-CoA; Clupanodonoyl-CoA; Coenzyme A; DG(16:0/22:5(7Z,10Z,13Z,16Z,19Z)/0:0); Dihydroxyacetone phosphate; Glycerol 3-phosphate; Hydrogen Ion; LysoPA(16:0/0:0); NAD; NADH; PA(16:0/22:5(7Z,10Z,13Z,16Z,19Z)); Phosphate; TG(16:0/22:5(7Z,10Z,13Z,16Z,19Z)/18:1(11Z)); Water

References:
PMID 16305752, PMID 16276094, PMID 11860120, PMID 19393038, PMID 11827942, PMID 12077321

Pathway: De Novo Triacylglycerol Biosynthesis TG(16:0/22:5(7Z,10Z,13Z,16Z,19Z)/18:1(11Z)) (SMP0152123)